Chlorocyclohexane and chlorobenzene degradation - Kosakonia sp. SMBL-WEM22
KEGG pathway kob00361
Organism: Kosakonia sp. SMBL-WEM22 (Prokaryotes > Bacteria > Enterobacteria > Kosakonia)
The steps and any description are KEGG's general ones. This genome's genes are matched to them by orthology.
Class: Metabolism > Xenobiotics biodegradation and metabolism

[Reactions]
- 2,5-Dichloro-carboxymethylenebut-2-en-4-olide => 2,5-Dichloro-4-oxohex-2-enedioate. 2,5-Dichloro-carboxymethylenebut-2-en-4-olide + H2O <=> 2,5-Dichloro-4-oxohex-2-enedioate (R06835, EC 3.1.1.45). Catalysed by carboxymethylenebutenolidase: HF650_23230.
- cis-2-Chloro-4-carboxymethylenebut-2-en-1,4-olide => 2-Chloromaleylacetate. cis-2-Chloro-4-carboxymethylenebut-2-en-1,4-olide + H2O <=> 2-Chloromaleylacetate (R05511, EC 3.1.1.45). Catalysed by carboxymethylenebutenolidase: HF650_23230.
- trans-4-Carboxymethylenebut-2-en-4-olide => 2-Maleylacetate. trans-4-Carboxymethylenebut-2-en-4-olide + H2O <=> 2-Maleylacetate (R06838, EC 3.1.1.45). Catalysed by carboxymethylenebutenolidase: HF650_23230.
- cis-4-Carboxymethylenebut-2-en-4-olide => 2-Maleylacetate. cis-4-Carboxymethylenebut-2-en-4-olide + H2O <=> 2-Maleylacetate (R03893, EC 3.1.1.45). Catalysed by carboxymethylenebutenolidase: HF650_23230.
- Protoanemonin => cis-Acetylacrylate. Protoanemonin + H2O <=> cis-Acetylacrylate (R05510, EC 3.1.1.45). Catalysed by carboxymethylenebutenolidase: HF650_23230.
- 2,3,5-Trichlorodienelactone => 2,3,5-Trichloromaleylacetate. 2,3,5-Trichlorodienelactone + H2O <=> 2,3,5-Trichloromaleylacetate (R09136, EC 3.1.1.45). Catalysed by carboxymethylenebutenolidase: HF650_23230.
